kegg:Folate biosynthesis in Escherichia coli K-12
Subsystem of Escherichia coli str. K-12 substr. MG1655 (brsynth/rpExtractSink), a genome-scale metabolic model of Escherichia coli K-12. It holds 8 reactions and 9 genes.
The model file names no subsystems; reactions are grouped by the subsystem or pathway that their identifiers have in BiGG, VMH, KEGG or MetaCyc, so a group may be only a fragment of its pathway.

reaction | equation | compartment | EC | gene rule | PMID
R2E73F0DF | H2O + 7,8-dihydroneopterin 3'-triphosphate -> H(+) + diphosphate + 7,8-dihydroneopterin 3'-phosphate | cytoplasm | 3.6.1.67 | MUTT_ECOLI or NUDB_ECOLI | -
R886517A4 | 7,8-dihydroneopterin 3'-phosphate + H2O -> 7,8-dihydroneopterin + phosphate | cytoplasm | 3.6.1.- | - | -
R74A44969 | 7,8-dihydroneopterin -> glycolaldehyde + 6-hydroxymethyl-7,8-dihydropterin | cytoplasm | 4.1.2.25 | FOLB_ECOLI | -
RC147CBC4 | ATP + 6-hydroxymethyl-7,8-dihydropterin -> H(+) + (7,8-dihydropterin-6-yl)methyl diphosphate + AMP | cytoplasm | 2.7.6.3 | HPPK_ECOLI | -
R5E788AAB | H(+) + (7,8-dihydropterin-6-yl)methyl diphosphate + 4-aminobenzoate -> diphosphate + Dihydropteroate | cytoplasm | 2.5.1.15 | DHPS_ECOLI | -
R35802150 | ATP + L-glutamate + Dihydropteroate -> 2 H(+) + 7,8-dihydrofolate + ADP + phosphate | cytoplasm | 6.3.2.12, 6.3.2.17 | FOLC_ECOLI | -
RF4F5126C | chorismate + L-glutamine -> 4-amino-4-deoxychorismate(1-) + L-glutamate | cytoplasm | 2.6.1.85 | PABA_ECOLI and PABB_ECOLI | -
R6933A465 | 4-amino-4-deoxychorismate(1-) -> H(+) + pyruvate + 4-aminobenzoate | cytoplasm | 4.1.3.38 | PABC_ECOLI | -